One subsystem of Pseudomonas_aeruginosa_RMI_SEED_model (liaochen1988/Source_code_for_Pseudomonas_Metabolomics_Paper), a genome-scale metabolic model of Pseudomonas aeruginosa: 7 reactions and 5 genes.
The model file names no subsystems; reactions are grouped by the subsystem or pathway that their identifiers have in BiGG, VMH, KEGG or MetaCyc, so a group may be only a fragment of its pathway.

1. UDP N acetylmuramoyl L alanyl D glutamate L lysine gamma ligase ADP forming, EC 6.3.2.7
   ATP + L-Lysine + UDP-N-acetylmuramoyl-L-alanyl-D-glutamate <-> ADP + Phosphate + H+ + UDP-N-acetylmuramoyl-L-alanyl-D-glutamyl-L-lysine  (cytosol_0)
   Genes: fig|287.6626.peg.6144

2. Undecaprenyl-diphosphate phosphohydrolase, EC 3.6.1.27
   H2O + Bactoprenyl diphosphate -> Phosphate + 2 H+ + Undecaprenylphosphate  (cytosol_0)
   Genes: fig|287.6626.peg.4093

3. UDPMurAcoyl L Ala D gamma Glu L Lys D Ala D Ala undecaprenyl phosphate phospho N acetylmuramoyl pentapeptide transferase, EC 2.7.8.13
   Undecaprenylphosphate + UDPMurAc(oyl-L-Ala-D-gamma-Glu-L-Lys-D-Ala-D-Ala) <-> UMP + MurAc(oyl-L-Ala-D-gamma-Glu-L-Lys-D-Ala-D-Ala)-diphospho- undecaprenol  (cytosol_0)
   Genes: fig|287.6626.peg.3404

4. UDP N acetylmuramoyl L alanyl gamma D glutamyl meso 2 6 diaminopimeloyl D alanyl D alanine undecaprenyl phosphate phospho N acetylmuramoyl pentapeptide transferase, EC 2.7.8.13
   Undecaprenylphosphate + UDP-N-acetylmuramoyl-L-alanyl-D-glutamyl-6-carboxy-L-lysyl-D-alanyl- D-alanine <-> UMP + Undecaprenyl-diphospho-N-acetylmuramoyl-L-alanyl-D-glutamyl-meso-2-6-diaminopimeloyl-D-alanyl-D-alanine  (cytosol_0)
   Genes: fig|287.6626.peg.3404

5. UDP N acetyl D glucosamine undecaprenyl diphospho N acetylmuramoyl L alanyl gamma D glutamyl meso 2 6 diaminopimeloyl D alanyl D alanine 4 beta N acetylglucosaminlytransferase, EC 2.4.1.227
   UDP-N-acetylglucosamine + Undecaprenyl-diphospho-N-acetylmuramoyl-L-alanyl-D-glutamyl-meso-2-6-diaminopimeloyl-D-alanyl-D-alanine <-> UDP + Undecaprenyl-diphospho-N-acetylmuramoyl--N-acetylglucosamine-L-ala-D-glu-meso-2-6-diaminopimeloyl-D-ala-D-ala  (cytosol_0)
   Genes: fig|287.6626.peg.3401

6. UDP N acetyl D glucosamine N acetyl alpha D muramyloyl L Ala gamma D Glu L Lys D Ala D Ala diphosphoundecaprenol 4 beta N acetylglucosaminlytransferase, EC 2.4.1.227
   UDP-N-acetylglucosamine + MurAc(oyl-L-Ala-D-gamma-Glu-L-Lys-D-Ala-D-Ala)-diphospho- undecaprenol <-> UDP + Undecaprenyl-diphospho-N-acetylmuramoyl-(N-acetylglucosamine)-L-alanyl-gamma-D-glutamyl-L-lysyl-D-alanyl-D-alanine  (cytosol_0)
   Genes: fig|287.6626.peg.3401

7. Undecaprenyl diphospho N acetylmuramoyl N acetylglucosamine L alanyl gamma D glutamyl L lysyl D alanyl D alanine ammonia ligase ADP forming, EC 6.3.5.-
   ATP + NH3 + Undecaprenyl-diphospho-N-acetylmuramoyl-(N-acetylglucosamine)-L-alanyl-gamma-D-glutamyl-L-lysyl-D-alanyl-D-alanine -> ADP + Phosphate + H+ + Undecaprenyl-diphospho-N-acetylmuramoyl-(N-acetylglucosamine)-L-alanyl-D-isoglutaminyl-L-lysyl-D-alanyl-D-alanine  (cytosol_0)
   Genes: fig|287.6626.peg.6024

Subsystem: Peptidoglycan biosynthesis